One subsystem of AGORA2 Blautia hydrogenotrophica DSM 10507, a genome-scale metabolic model of Blautia hydrogenotrophica DSM 10507, version 2.01: 6 reactions.

- CO2 + CoA + Reduced ferredoxin + Methylcorrinoid iron sulfur protein -> Acetyl-CoA + Corrinoid Iron sulfur protein + Oxidized ferredoxin + H2O + H+ in the cytosol. CODH/Acetyl-CoA synthase (Wood-Ljundahl) (EC 2.3.1.169), no gene assigned.
- 5-Methyltetrahydrofolate + Corrinoid Iron sulfur protein <-> Methylcorrinoid iron sulfur protein + 5,6,7,8-Tetrahydrofolate in the cytosol. Methyltetrahydrofolate:corrinoid/iron-sulfur protein methyltransferase (MeTr) (EC 2.1.1.258), no gene assigned.
- CO2 + Reduced ferredoxin <-> Oxidized ferredoxin + Formate + H+ in the cytosol. Formate Dehydrogenase(Ferredoxin dependent), no gene assigned.
- Reduced ferredoxin + H+ + NADPH <-> Oxidized ferredoxin + 2 Hydrogen + NADP+ in the cytosol. Ferredoxin NADPH linked hydrogenase, no gene assigned.
- Reduced ferredoxin + H+ + NADH <-> Oxidized ferredoxin + 2 Hydrogen + NAD+ in the cytosol. Ferredoxin NADH linked hydrogenase, no gene assigned.
- Oxidized ferredoxin + 3 H+ + 5,10-Methylenetetrahydrofolate + 2 NADH <-> 5-Methyltetrahydrofolate + Reduced ferredoxin + 2 NAD+ in the cytosol. 5,10-methylenetetrahydrofolate reductase (Ferredoxin) Electron bifurcating (EC 1.5.7.1), no gene assigned.

Subsystem: Wood-Ljungdahl Pathway